Nucleotide salvage pathway in Escherichia coli BCE006 MS 23
Subsystem of AGORA2 Escherichia coli BCE006 MS 23, a genome-scale metabolic model of Escherichia coli BCE006 MS 23, version 2.01. It holds 4 reactions and 6 genes.

1. Adenine Phosphoribosyltransferase (ADPT), EC 2.4.2.7, 2.4.2.8
   Adenine + 5-Phospho-alpha-D-ribose 1-diphosphate -> AMP + Diphosphate  (cytosol)
   Genes: ECBCE006MS23_RS02530 or WP_000127356.1

2. Guanine Phosphoribosyltransferase (GUAPRT), EC 2.4.2.22, 2.4.2.7, 2.4.2.8
   Guanine + 5-Phospho-alpha-D-ribose 1-diphosphate -> GMP + Diphosphate  (cytosol)
   Genes: ECBCE006MS23_RS00705 or ECBCE006MS23_RS01550

3. Hypoxanthine Phosphoribosyltransferase (Hypoxanthine) (HXPRT), EC 2.4.2.8
   Hypoxanthine + 5-Phospho-alpha-D-ribose 1-diphosphate -> IMP + Diphosphate  (cytosol)
   Genes: ECBCE006MS23_RS00705

4. uracil phosphoribosyltransferase (UPPRT), EC 2.4.2.9
   5-Phospho-alpha-D-ribose 1-diphosphate + uracil -> Diphosphate + UMP  (cytosol)
   Genes: (WP_001295473.1 or ECBCE006MS23_RS13815) and unknown gene